Galactose metabolism in Yersinia enterocolitica subsp palearctica PhRBD Ye1
Subsystem of AGORA2 Yersinia enterocolitica subsp palearctica PhRBD Ye1, a genome-scale metabolic model of Yersinia enterocolitica subsp palearctica PhRBD Ye1, version 2.01. It holds 10 reactions and 18 genes.

1. 2-dehydro-3-deoxy-6-phosphogalactonate aldolase (DDPGALA), EC 4.1.2.21
   2-Dehydro-3-deoxy-D-galactonate 6-phosphate <=> Glyceraldehyde 3-phosphate + Pyruvate  (cytosol)
   Genes: IOK_RS10805

2. Tagatose-bisphosphate aldolase (TGBPA), EC 4.1.2.40
   D-Tagatose 1,6-biphosphate <=> Dihydroxyacetone phosphate + Glyceraldehyde 3-phosphate  (cytosol)
   Genes: IOK_RS01385

3. galactose-6-phosphate isomerase (GAL6PI), EC 5.3.1.26
   6-Phospho-D-galactose <=> D-Tagatose 6-phosphate  (cytosol)
   Genes: IOK_RS03955 or WP_005164787.1

4. UTP-Glucose-1-Phosphate Uridylyltransferase (GALU), EC 2.7.7.9
   D-Glucose 1-phosphate + H+ + UTP <=> Diphosphate + UDPglucose  (cytosol)
   Genes: IOK_RS15880 or WP_005157804.1 or IOK_RS15875 or WP_005157802.1

5. UDPglucose 4-Epimerase (UDPG4E), EC 5.1.3.2
   UDPglucose <=> UDP-D-galactose(2-)  (cytosol)
   Genes: WP_005158984.1 or IOK_RS15185 or IOK_RS13925

6. Galactose-1-Phosphate Uridylyltransferase (GALT), EC 2.7.7.10, 2.7.7.64
   D-galactopyranose 1-phosphate + H+ + UTP <=> Diphosphate + UDP-D-galactose(2-)  (cytosol)
   Genes: IOK_RS13920 or WP_005158987.1

7. 3-Ketolactose galactohydrolase (KLGH)
   3-Ketolactose + H2O <=> 3-Keto-beta-D-galactose + beta D-glucose  (cytosol)
   Genes: IOK_RS04605

8. b-galactosidase (LACZ), EC 3.2.1.23
   H2O + Lactose => D-Galactose + D-glucose  (cytosol)
   Genes: IOK_RS04605 or IOK_RS04605

9. Galactokinase (GALK), EC 2.7.1.6
   ATP + D-Galactose => ADP + D-galactopyranose 1-phosphate + H+  (cytosol)
   Genes: WP_005158988.1 or IOK_RS13915

10. 1,4-Lactone hydroxyacylhydrolase (LHAH)
   1,4-Lactone + H2O <=> 4-Hydroxyacid + H+  (cytosol)
   Genes: WP_005161343.1 or WP_005163999.1